Exopolysaccharide biosynthesis - Mycobacterium tuberculosis variant bovis BCG Korea 1168P
KEGG pathway mbk00543
Organism: Mycobacterium tuberculosis variant bovis BCG Korea 1168P (Prokaryotes > Bacteria > Actinomycetota > Mycobacterium)
Projected from a reference pathway through KEGG orthologs, so not all of it need apply to this organism.
Only part of this genome's gene assignments is listed here.
Class: Metabolism > Glycan biosynthesis and metabolism

## Genes
  K60_024280: serine acetyltransferase CysE [K00640; EC 2.3.1.30]
  K60_013980: undecaprenyl-phosphate alpha-n-acetylglucosaminyltransferase rfe [K02851; EC 2.7.8.33, 2.7.8.35]
